Transport, Outer Membrane Porin in an organism or community that the file does not name
Subsystem of 709_or_mb1_mdr_rdr_dp_mb2_lib_bz_fix (JorgeAEP/JorgeEspejel_MasterThesis), a genome-scale metabolic model of an organism or community that the file does not name. It holds 95 reactions and 3 genes.
The model file names no subsystems; reactions are grouped by the subsystem or pathway that their identifiers have in BiGG, VMH, KEGG or MetaCyc, so a group may be only a fragment of its pathway.

1. 23cAMP transport via diffusion (extracellular to periplasm)
   2',3'-Cyclic AMP [extracellular space] ⇌ 2',3'-Cyclic AMP [periplasm]

2. 23cCMP transport via diffusion (extracellular to periplasm)
   2',3'-Cyclic CMP [extracellular space] ⇌ 2',3'-Cyclic CMP [periplasm]

3. 23cGMP transport via diffusion (extracellular to periplasm)
   2',3'-Cyclic GMP [extracellular space] ⇌ 2',3'-Cyclic GMP [periplasm]

4. 23cUMP transport via diffusion (extracellular to periplasm)
   2',3'-Cyclic UMP [extracellular space] ⇌ 2',3'-Cyclic UMP [periplasm]

5. D Glycerate 2 phosphate transport via diffusion extracellular to periplasm
   D-Glycerate 2-phosphate [extracellular space] ⇌ D-Glycerate 2-phosphate [periplasm]

6. 3 Phospho D glycerate transport via diffusion extracellular to periplasm
   3-Phospho-D-glycerate [extracellular space] ⇌ 3-Phospho-D-glycerate [periplasm]

7. 4-aminobutyrate transport via diffusion (extracellular to periplasm)
   4-Aminobutanoate [extracellular space] ⇌ 4-Aminobutanoate [periplasm]

8. Acetoacetate transport via diffusion (extracellular to periplasm)
   Acetoacetate [extracellular space] ⇌ Acetoacetate [periplasm]

9. N-Acetyl-D-glucosamine transport via diffusion (extracellular to periplasm)
   N-Acetyl-D-glucosamine [extracellular space] ⇌ N-Acetyl-D-glucosamine [periplasm]

10. Acetate transport via diffusion (extracellular to periplasm)
   Acetate [extracellular space] ⇌ Acetate [periplasm]
   Genes: BFONLB_06932

11. AEP transport via diffusion extracellular to periplasm
   2-Aminoethylphosphonate [extracellular space] ⇌ 2-Aminoethylphosphonate [periplasm]

12. Alpha-ketoglutarate transport via diffusion (extracellular to periplasm)
   2-Oxoglutarate [extracellular space] ⇌ 2-Oxoglutarate [periplasm]

13. L-alanine transport via diffusion (extracellular to periplasm)
   L-Alanine [extracellular space] ⇌ L-Alanine [periplasm]

14. AMP transport via diffusion (extracellular to periplasm)
   AMP [extracellular space] ⇌ AMP [periplasm]

15. GlcNAc-anhMurNAc transport via diffusion (extracellular to periplasm)
   N-Acetyl-D-glucosamine(anhydrous)N-Acetylmuramic acid [extracellular space] ⇌ N-Acetyl-D-glucosamine(anhydrous)N-Acetylmuramic acid [periplasm]

16. Arsenite transport via diffusion (extracellular to periplasm)
   Arsenite [extracellular space] ⇌ Arsenite [periplasm]

17. Beta-alanine transport via diffusion (extracellular to periplasm)
   Beta-Alanine [extracellular space] ⇌ Beta-Alanine [periplasm]

18. Butyrate transport via diffusion (extracellular to periplasm)
   Butyrate (n-C4:0) [extracellular space] ⇌ Butyrate (n-C4:0) [periplasm]
   Genes: BFONLB_06932

19. Calcium (Ca+2) transport via diffusion (extracellular to periplasm), EC 3.6.3.8
   Calcium [extracellular space] ⇌ Calcium [periplasm]
   Genes: BFONLB_06932

20. Cadmium (Cd+2) transport via diffusion (extracellular to periplasm)
   Cadmium [extracellular space] ⇌ Cadmium [periplasm]
   Genes: BFONLB_06932

21. Citrate transport via diffusion (extracellular to periplasm)
   Citrate [extracellular space] ⇌ Citrate [periplasm]

22. Chloride (Cl-1) transport via diffusion (extracellular to periplasm)
   Chloride [extracellular space] ⇌ Chloride [periplasm]
   Genes: BFONLB_06932

23. CMP transport via diffusion (extracellular to periplasm)
   CMP [extracellular space] ⇌ CMP [periplasm]

24. CO2 transport via diffusion (extracellular to periplasm)
   CO2 [extracellular space] ⇌ CO2 [periplasm]
   Genes: BFONLB_06932 (can also be spontaneous)

25. Cobalt (Co+2) transport via diffusion (extracellular to periplasm)
   Co2+ [extracellular space] ⇌ Co2+ [periplasm]
   Genes: BFONLB_06932

26. Copper (Cu+2) transport via diffusion (extracellular to periplasm)
   Copper [extracellular space] ⇌ Copper [periplasm]
   Genes: BFONLB_06932

27. Copper (Cu+1) transport via diffusion (extracellular to periplasm)
   Cu+ [extracellular space] ⇌ Cu+ [periplasm]
   Genes: BFONLB_06932

28. DAMP transport via diffusion (extracellular to periplasm)
   DAMP [extracellular space] ⇌ DAMP [periplasm]

29. DCMP transport via diffusion (extracellular to periplasm)
   DCMP [extracellular space] ⇌ DCMP [periplasm]

30. DGMP transport via diffusion (extracellular to periplasm)
   DGMP [extracellular space] ⇌ DGMP [periplasm]

31. Deoxyguanosine transport via diffusion (extracellular to periplasm)
   Deoxyguanosine [extracellular space] ⇌ Deoxyguanosine [periplasm]

32. DIMP transport via diffusion (extracellular to periplasm)
   DIMP C10H12N4O7P [extracellular space] ⇌ DIMP C10H12N4O7P [periplasm]

33. Deoxyinosine transport via diffusion (extracellular to periplasm)
   Deoxyinosine [extracellular space] ⇌ Deoxyinosine [periplasm]

34. D-serine transport via diffusion (extracellular to periplasm)
   D-Serine [extracellular space] ⇌ D-Serine [periplasm]

35. DTMP transport via diffusion (extracellular to periplasm)
   DTMP [extracellular space] ⇌ DTMP [periplasm]

36. DUMP transport via diffusion (extracellular to periplasm)
   DUMP [extracellular space] ⇌ DUMP [periplasm]

37. D-lactate transport via diffusion (extracellular to periplasm)
   D-Lactate [extracellular space] ⇌ D-Lactate [periplasm]

38. Ethanol transport via diffusion (extracellular to periplasm)
   Ethanol [extracellular space] ⇌ Ethanol [periplasm]
   Genes: BFONLB_06932

39. Iron (II) transport via diffusion (extracellular to periplasm)
   Fe2+ [extracellular space] ⇌ Fe2+ [periplasm]
   Genes: BFONLB_06932 or BFONLB_07138

40. Iron (III) transport via diffusion (extracellular to periplasm)
   Iron (Fe3+) [extracellular space] ⇌ Iron (Fe3+) [periplasm]
   Genes: BFONLB_06932

41. Formate transport via diffusion (extracellular to periplasm)
   Formate [extracellular space] ⇌ Formate [periplasm]
   Genes: BFONLB_06932

42. Glycero-3-phospho-1-inositol transport via diffusion (extracellular to periplasm)
   Sn-Glycero-3-phospho-1-inositol [extracellular space] ⇌ Sn-Glycero-3-phospho-1-inositol [periplasm]

43. D-gluconate transport via diffusion (extracellular to periplasm)
   D-Gluconate [extracellular space] ⇌ D-Gluconate [periplasm]

44. D-glucuronat transport via diffusion (extracellular to periplasm)
   D-Glucuronate [extracellular space] ⇌ D-Glucuronate [periplasm]
   Genes: BFONLB_06932

45. Glycine betaine transport via diffusion (extracellular to periplasm)
   Glycine betaine [extracellular space] ⇌ Glycine betaine [periplasm]

46. Glycolate transport via diffusion (extracellular to periplasm)
   Glycolate [extracellular space] ⇌ Glycolate [periplasm]

47. Glycerol transport via diffusion (extracellular to periplasm)
   Glycerol [extracellular space] ⇌ Glycerol [periplasm]
   Genes: BFONLB_06932

48. Glycine transport via diffusion (extracellular to periplasm)
   Glycine [extracellular space] ⇌ Glycine [periplasm]

49. GMP transport via diffusion (extracellular to periplasm)
   GMP [extracellular space] ⇌ GMP [periplasm]

50. Guanosine transport via diffusion (extracellular to periplasm)
   Guanosine [extracellular space] ⇌ Guanosine [periplasm]

51. H2O transport via diffusion (extracellular to periplasm)
   H2O [extracellular space] ⇌ H2O [periplasm]
   Genes: BFONLB_06932 (can also be spontaneous)

52. Hydrogen transport via diffusion (extracellular to periplasm)
   Hydrogen [extracellular space] ⇌ Hydrogen [periplasm]
   Genes: BFONLB_06932

53. Hexanoate transport via diffusion (extracellular to periplasm)
   Hexanoate (n-C6:0) [extracellular space] ⇌ Hexanoate (n-C6:0) [periplasm]

54. Hypoxanthine transport via diffusion (extracellular to periplasm)
   Hypoxanthine [extracellular space] ⇌ Hypoxanthine [periplasm]
   Genes: BFONLB_06932

55. Proton transport via diffusion (extracellular to periplasm)
   H+ [extracellular space] ⇌ H+ [periplasm]
   Genes: BFONLB_06932

56. L-isoleucine transport via diffusion (extracellular to periplasm)
   L-Isoleucine [extracellular space] ⇌ L-Isoleucine [periplasm]
   Genes: BFONLB_06932

57. IMP transport via diffusion (extracellular to periplasm)
   IMP [extracellular space] ⇌ IMP [periplasm]

58. Isethionate transport via diffusion (extracellular to periplasm)
   Isethionic acid [extracellular space] ⇌ Isethionic acid [periplasm]
   Genes: BFONLB_06932

59. Potassium transport via diffusion (extracellular to periplasm)
   Potassium [extracellular space] ⇌ Potassium [periplasm]
   Genes: BFONLB_06932

60. L-leucine transport via diffusion (extracellular to periplasm)
   L-Leucine [extracellular space] ⇌ L-Leucine [periplasm]
   Genes: BFONLB_06932

61. L-lysine transport via diffusion (extracellular to periplasm)
   L-Lysine [extracellular space] ⇌ L-Lysine [periplasm]
   Genes: BFONLB_06932

62. L-lactate transport via diffusion (extracellular to periplasm)
   L-Lactate [extracellular space] ⇌ L-Lactate [periplasm]

63. Malate transport via diffusion (extracellular to periplasm)
   L-Malate [extracellular space] ⇌ L-Malate [periplasm]

64. Methanol transport via diffusion (extracellular to periplasm)
   Methanol [extracellular space] ⇌ Methanol [periplasm]
   Genes: BFONLB_06932 (can also be spontaneous)

65. Magnesium (Mg+2) transport via diffusion (extracellular to periplasm)
   Magnesium [extracellular space] ⇌ Magnesium [periplasm]
   Genes: BFONLB_06932

66. Manganese (Mn+2) transport via diffusion (extracellular to periplasm)
   Manganese [extracellular space] ⇌ Manganese [periplasm]
   Genes: BFONLB_06932

67. Molybdate transport via diffusion (extracellular to periplasm)
   Molybdate [extracellular space] ⇌ Molybdate [periplasm]
   Genes: BFONLB_06932

68. Methanesulfonate transport via diffusion (extracellular to periplasm)
   Methanesulfonate [extracellular space] ⇌ Methanesulfonate [periplasm]
   Genes: BFONLB_06932

69. Sodium transport via diffusion (extracellular to periplasm)
   Sodium [extracellular space] ⇌ Sodium [periplasm]
   Genes: BFONLB_06932

70. Ammonia transport via diffusion (extracellular to periplasm)
   Ammonium [extracellular space] ⇌ Ammonium [periplasm]
   Genes: BFONLB_06932 (can also be spontaneous)

71. Nickel transport via diffusion (extracellular to periplasm)
   Nickel [extracellular space] ⇌ Nickel [periplasm]
   Genes: BFONLB_06932

72. Nitrite transport via diffusion (extracellular to periplasm)
   Nitrite [extracellular space] ⇌ Nitrite [periplasm]
   Genes: BFONLB_06932

73. Nitrate transport via diffusion (extracellular to periplasm)
   Nitrate [extracellular space] ⇌ Nitrate [periplasm]
   Genes: BFONLB_06932

74. Oxygen transport via diffusion (extracellular to periplasm)
   O2 [extracellular space] ⇌ O2 [periplasm]
   Genes: none (spontaneous)

75. Ornithine transport via diffusion (extracellular to periplasm)
   Ornithine [extracellular space] ⇌ Ornithine [periplasm]

76. Phenethylacetaldehyde transport via diffusion (extracellular to periplasm)
   Phenylacetaldehyde [extracellular space] ⇌ Phenylacetaldehyde [periplasm]

77. Phosphoenolpyruvate transport via diffusion extracellular to periplasm
   Phosphoenolpyruvate [extracellular space] ⇌ Phosphoenolpyruvate [periplasm]

78. Phosphate transport via diffusion (extracellular to periplasm)
   Phosphate [extracellular space] ⇌ Phosphate [periplasm]
   Genes: BFONLB_06932

79. Pantothenate transport via diffusion (extracellular to periplasm)
   (R)-Pantothenate [extracellular space] ⇌ (R)-Pantothenate [periplasm]

80. Propionate transport via diffusion
   Propionate (n-C3:0) [extracellular space] ⇌ Propionate (n-C3:0) [periplasm]
   Genes: BFONLB_06932

81. L-Prolinylglycine transport via diffusion (extracellular to periplasm)
   L-Prolinylglycine [extracellular space] ⇌ L-Prolinylglycine [periplasm]

82. L-proline transport via diffusion (extracellular to periplasm)
   L-Proline [extracellular space] ⇌ L-Proline [periplasm]

83. Putrescine transport via diffusion (extracellular to periplasm)
   Putrescine [extracellular space] ⇌ Putrescine [periplasm]

84. Pyruvate transport via diffusion (extracellular to periplasm)
   Pyruvate [extracellular space] ⇌ Pyruvate [periplasm]
   Genes: BFONLB_06932

85. Ribose transport via diffusion (extracellular to periplasm)
   D-Ribose [extracellular space] ⇌ D-Ribose [periplasm]

86. Sulfite transport via diffusion (extracellular to periplasm)
   Sulfite [extracellular space] ⇌ Sulfite [periplasm]
   Genes: BFONLB_06932

87. Sulfate transport via diffusion (extracellular to periplasm)
   Sulfate [extracellular space] ⇌ Sulfate [periplasm]
   Genes: BFONLB_04992 or BFONLB_06932

88. Taurine transport via diffusion (extracellular to periplasm)
   Taurine [extracellular space] ⇌ Taurine [periplasm]
   Genes: BFONLB_06932

89. L-threonine transport via diffusion (extracellular to periplasm)
   L-Threonine [extracellular space] ⇌ L-Threonine [periplasm]

90. Thiosulfate transport via diffusion (extracellular to periplasm)
   Thiosulfate [extracellular space] ⇌ Thiosulfate [periplasm]
   Genes: BFONLB_06932

91. UMP transport via diffusion (extracellular to periplasm)
   UMP [extracellular space] ⇌ UMP [periplasm]

92. L-valine transport via diffusion (extracellular to periplasm)
   L-Valine [extracellular space] ⇌ L-Valine [periplasm]
   Genes: BFONLB_06932

93. XMP transport via diffusion (extracellular to periplasm)
   Xanthosine 5'-phosphate [extracellular space] ⇌ Xanthosine 5'-phosphate [periplasm]

94. Xanthosine transport via diffusion (extracellular to periplasm)
   Xanthosine [extracellular space] ⇌ Xanthosine [periplasm]

95. Zinc (Zn+2) transport via diffusion (extracellular to periplasm)
   Zinc [extracellular space] ⇌ Zinc [periplasm]
   Genes: BFONLB_06932